FNEB6-bin-10_model_KBase_model (celawson87/reverseEcology): genome-scale metabolic model of an organism or community that the file does not name
File FNEB6-bin-10.xml in the GitHub repository celawson87/reverseEcology.

The model has 1569 reactions, 1709 metabolites and 1300 genes. Metabolites by compartment: cytosol_0 1539, extracellular_0 170.
The model file names no subsystems; reactions are grouped by the subsystem or pathway that their identifiers have in BiGG, VMH, KEGG or MetaCyc, so a group may be only a fragment of its pathway.

Subsystems (reactions, genes):
- Reactions with no subsystem: 456, 437
- Transport: 101, 255
- Exchange and demand reactions: 87, 0
- Purine metabolism: 50, 99
- Pyrimidine metabolism: 42, 48
- Fatty acid biosynthesis: 37, 55
- Arginine and proline metabolism: 28, 37
- Glycine, serine and threonine metabolism: 25, 50
- Cysteine and methionine metabolism: 22, 40
- Glycolysis / Gluconeogenesis: 22, 38
- Glyoxylate and dicarboxylate metabolism: 22, 56
- Histidine metabolism: 21, 30
- Fatty acid elongation: 19, 39
- Metabolism of xenobiotics by cytochrome P450: 19, 6
- Phenylalanine, tyrosine and tryptophan biosynthesis: 19, 22
- Valine, leucine and isoleucine degradation: 18, 58
- Porphyrin and chlorophyll metabolism: 18, 20
- Pentose phosphate pathway: 18, 23
- Alanine, aspartate and glutamate metabolism: 16, 24
- Nicotinate and nicotinamide metabolism: 16, 15
- Propanoate metabolism: 15, 20
- Pantothenate and CoA biosynthesis: 13, 21
- Terpenoid backbone biosynthesis: 13, 19
- Amino sugar and nucleotide sugar metabolism: 13, 21
- Valine, leucine and isoleucine biosynthesis: 13, 12
- Fatty Acid Degradation: 13, 47
- Folate biosynthesis: 12, 11
- Vitamin B6 metabolism: 12, 11
- Tyrosine metabolism: 12, 19
- Starch and sucrose metabolism: 11, 10
- Citrate cycle (TCA cycle): 11, 12
- Pyruvate metabolism: 11, 17
- Benzoate degradation: 10, 18
- Pentose and glucuronate interconversions: 10, 15
- Biosynthesis of unsaturated fatty acids: 10, 1
- One carbon pool by folate: 10, 10
- Lipopolysaccharide biosynthesis: 10, 11
- Naphthalene degradation: 10, 9
- Tryptophan metabolism: 9, 12
- Primary bile acid biosynthesis: 9, 10
- Ubiquinone and other terpenoid-quinone biosynthesis: 9, 15
- Glutathione metabolism: 8, 16
- Fructose and mannose metabolism: 8, 7
- beta-Alanine metabolism: 8, 35
- Riboflavin metabolism: 8, 7
- Phenylalanine metabolism: 8, 15
- Glycerophospholipid metabolism: 8, 13
- Peptidoglycan biosynthesis: 7, 5
- Chlorocyclohexane and chlorobenzene degradation: 7, 14
- Lysine biosynthesis: 7, 8
- Lysine degradation: 7, 17
- Thiamine metabolism: 6, 6
- Steroid hormone biosynthesis: 6, 1
- Nitrogen metabolism: 6, 11
- Inositol phosphate metabolism: 6, 4
- Anthocyanin biosynthesis: 6, 1
- Streptomycin biosynthesis: 5, 8
- Taurine and hypotaurine metabolism: 5, 8
- Aminobenzoate degradation: 5, 9
- Drug metabolism - cytochrome P450: 4, 6
- L-idonate degradation: 4, 4
- Geraniol degradation: 4, 8
- Steroid biosynthesis: 4, 9
- Retinol metabolism: 4, 6
- D-Glutamine and D-glutamate metabolism: 4, 5
- Sulfur metabolism: 4, 8
- Galactose metabolism: 4, 8
- Butanoate metabolism: 4, 28
- Biotin metabolism: 4, 5
- Limonene and pinene degradation: 3, 3
- Carotenoid biosynthesis: 3, 2
- Methane metabolism: 3, 5
- alpha-Linolenic acid metabolism: 3, 6
- Fluorobenzoate degradation: 3, 2
- Polycyclic aromatic hydrocarbon degradation: 3, 4
- Atrazine degradation: 3, 3
- Drug metabolism - other enzymes: 3, 4
- Chloroalkane and chloroalkene degradation: 3, 46
- Synthesis and degradation of ketone bodies: 3, 12
- Glycerolipid metabolism: 3, 10
- Flavone and flavonol biosynthesis: 2, 2
- Caprolactam degradation: 2, 2
- glycerol-3-phosphate to cytochrome bo oxidase electron transfer: 2, 1
- Phosphonate and phosphinate metabolism: 2, 2
- Ascorbate and aldarate metabolism: 2, 5
- Cyanoamino acid metabolism: 2, 6
- Carbon fixation in photosynthetic organisms: 2, 3
- D-Alanine metabolism: 2, 2
- Arachidonic acid metabolism: 2, 2
- Ether lipid metabolism: 2, 1
- D-Arginine and D-ornithine metabolism: 2, 3
- Xylene degradation: 2, 1
- Styrene degradation: 2, 3
- adenosylcobalamin biosynthesis II (aerobic): 2, 2
- Toluene degradation: 2, 7
- aerobic respiration I (cytochrome c): 2, 7
- Zeatin biosynthesis: 2, 1
- long-chain fatty acid activation: 2, 24
- Biosynthesis of siderophore group nonribosomal peptides: 1, 1
- superpathway of purines degradation in plants: 1, 1
- homospermidine biosynthesis: 1, 1
- (aminomethyl)phosphonate degradation: 1, 1
- Tropane, piperidine and pyridine alkaloid biosynthesis: 1, 1
- anaerobic aromatic compound degradation (Thauera aromatica): 1, 1
- iron reduction and absorption: 1, 1
- 2-deoxy-D-glucose 6-phosphate degradation: 1, 2
- pyruvate fermentation to opines: 1, 3
- Tetracycline biosynthesis: 1, 1
- fructan biosynthesis: 1, 1
- citrate lyase activation: 1, 2
- Sphingolipid metabolism: 1, 2
- superpathway of phospholipid biosynthesis I (bacteria): 1, 2
- Clavulanic acid biosynthesis: 1, 2
- acetyl-CoA fermentation to butanoate II: 1, 3
- succinoglycan biosynthesis: 1, 2
- Indole alkaloid biosynthesis: 1, 1
- superoxide radicals degradation: 1, 2
- superpathway of chorismate metabolism: 1, 1
- Diterpenoid biosynthesis: 1, 3
- Dioxin degradation: 1, 2
- rubber biosynthesis: 1, 1
- Lipid A-core biosynthesis (E. coli K-12): 1, 1
- sophoraflavanone G biosynthesis: 1, 1
- formaldehyde oxidation II (glutathione-dependent): 1, 2
- heterolactic fermentation: 1, 1
- superpathway of phospholipid biosynthesis II (plants): 1, 1
- ATP biosynthesis: 1, 6
- Penicillin and cephalosporin biosynthesis: 1, 2
- acetoin degradation: 1, 1
- enterobacterial common antigen biosynthesis: 1, 1
- Glycosphingolipid biosynthesis - ganglio series: 1, 1
- L-methionine salvage from L-homocysteine: 1, 1
- pyruvate fermentation to hexanol (engineered): 1, 3
- pyruvate to cytochrome bo oxidase electron transfer: 1, 1
- L-lysine biosynthesis V: 1, 2
- L-valine degradation I: 1, 1
- Sesquiterpenoid and triterpenoid biosynthesis: 1, 1
- Carbon fixation pathways in prokaryotes: 1, 4
- superpathway of cytosolic glycolysis (plants), pyruvate dehydrogenase and TCA cycle: 1, 3
- trehalose biosynthesis I: 1, 1
- superpathway of histidine, purine, and pyrimidine biosynthesis: 1, 1
- L-cysteine degradation III: 1, 1
- pentose phosphate pathway (oxidative branch) I: 1, 1
- sorbitol biosynthesis II: 1, 1
- 2'-deoxymugineic acid phytosiderophore biosynthesis: 1, 2

Biomass reaction GramNegativeBiomass auto biomass: 0.219088 L-Glutamate + 0.00309647 Sulfate + 0.010648 Phosphatidylglycerol dioctadecanoyl + 0.00309647 Mn2+ + 0.00309647 Heme + 0.0250106 Bactoprenyl diphosphate + 0.00309647 K+ + 0.010648 phosphatidylethanolamine dioctadecanoyl + 0.184355 L-Proline + 0.0160207 dATP + 0.0250106 core oligosaccharide lipid A + 0.200831 L-Asparagine + 0.00309647 Ubiquinone-8 + 0.00309647 NADP + 0.352233 L-Valine + 0.0160207 dGTP + 0.00309647 5-Methyltetrahydrofolate + 0.00309647 Siroheme + 0.120677 L-Tyrosine + 0.50987 Glycine + 0.00309647 Calomide + 0.179456 L-Serine + 0.00309647 Cl- + 0.010648 Dianteisoheptadecanoylphosphatidylglycerol + 0.00309647 CoA + 0.0761465 L-Cysteine + 0.00309647 Co2+ + 0.211073 L-Threonine + 0.00309647 Mg + 0.427934 L-Alanine + 0.0250106 Peptidoglycan polymer (n subunits) + 0.00309647 GSH + DNA replication + 0.0472019 L-Tryptophan + 0.010648 Stearoylcardiolipin (B. subtilis) + 0.200831 L-Aspartate + 0.00309647 Ca2+ + 0.375389 L-Leucine + 0.0160207 TTP + 0.00309647 Pyridoxal phosphate + 35.5403 H2O + 0.0792636 L-Histidine + 0.135407 GTP + RNA transcription + Protein biosynthesis + 0.154519 L-Phenylalanine + 0.00309647 NAD + 0.246697 L-Arginine + 0.010648 Dianteisoheptadecanoylphosphatidylethanolamine + 0.010648 Isoheptadecanoylcardiolipin (B. subtilis) + 0.010648 Diisoheptadecanoylphosphatidylethanolamine + 0.285438 L-Lysine + 0.127801 L-Methionine + 0.00309647 Cu2+ + 0.00309647 2-Demethylmenaquinone 8 + 0.0160207 dCTP + 0.00309647 Spermidine + 0.00309647 Riboflavin + 0.00309647 S-Adenosyl-L-methionine + 40.1102 ATP + 0.00309647 ACP + 0.00309647 Fe2+ + 0.00309647 TPP + 0.00309647 Menaquinone 8 + 0.00309647 10-Formyltetrahydrofolate + 0.010648 Anteisoheptadecanoylcardiolipin (B. subtilis) + 0.0908319 UTP + 0.0841036 CTP + 0.010648 Diisoheptadecanoylphosphatidylglycerol + 0.00309647 Putrescine + 0.00309647 Zn2+ + 0.00309647 fe3 + 0.00309647 Tetrahydrofolate + 0.00309647 FAD + 0.241799 L-Isoleucine + 0.219088 L-Glutamine => 0.00309647 Dimethylbenzimidazole + 0.484601 PPi + 0.00309647 apo-ACP + 40 H+ + 0.0250106 Peptidoglycan polymer (n-1 subunits) + 40 ADP + 0.00309647 Cobinamide + Biomass + 39.9969 Phosphate